1674828.0 (lanl/friendlyNets): Glyoxylate and dicarboxylate metabolism
Organism: Bacteroidales bacterium Bact_14
6 reactions and 6 genes.
The model file names no subsystems; reactions are grouped by the subsystem or pathway that their identifiers have in BiGG, VMH, KEGG or MetaCyc, so a group may be only a fragment of its pathway.

1. (3R)-3-Hydroxybutanoyl-CoA hydro-lyase, EC 4.2.1.55
   (R)-3-Hydroxybutanoyl-CoA <-> Crotonyl-CoA + H2O  (cytosol)
   Genes: MDA3821768.1

2. hydroxypyruvate aldose-ketose-isomerase, EC 5.3.1.22
   Hydroxypyruvate <-> Tartronate semialdehyde  (cytosol)
   Genes: MDA3821048.1

3. hydrogen-peroxide:hydrogen-peroxide oxidoreductase, EC 1.11.1.21, 1.11.1.6
   2 H2O + O2 -> 2 H2O2  (cytosol)
   Genes: MDA3822218.1

4. 4-hydroxy-2-oxoglutarate glyoxylate-lyase (pyruvate-forming), EC 4.1.3.16, 4.1.3.42
   4-Hydroxy-2-oxoglutarate <-> Pyruvate + Glyoxalate  (cytosol)
   Genes: MDA3822013.1 and MDA3822013.1

5. Formate:NAD+ oxidoreductase, EC 1.17.1.9, 1.2.1.2
   NAD + Formate -> NADH + CO2  (cytosol)
   Genes: MDA3821854.1

6. 2-Phosphoglycolate phosphohydrolase, EC 3.1.3.18
   2-Phosphoglycolate + H2O -> Glycolate + Phosphate  (cytosol)
   Genes: MDA3822177.1